Cardiolipin Biosynthesis CL(12:0/15:1(11Z)/20:1(11Z)/25:1(11Z)) (SMP0006231, PW007029)

Organism: Saccharomyces cerevisiae
Category: Metabolite Pathway / Metabolic

Summary:
The biosynthesis of cardiolipin (CL) begins in the endoplasmic reticulum. Glycerone phosphate interacts with an NADPH resulting in the release of NADP and glycerol 3-phosphate. Glycerol 3-phosphate reacts with glycerol-3-phosphate O-acyltransferase resulting in the release of 1-acyl-sn-glycerol 3-phosphate (lysophosphatidic acid or LysoPA). The resulting compound reacts with an acyl-CoA via lysophosphatidate acyltransferase, resulting in the release of a phosphatidic acid (PA or 1,2-diacyl-sn-glycerol 3-phosphate). Phosphatidic acid is transported to the mitochondrial outer membrane. Once in, it gets transported into the mitochondrial inner membrane. The phosphatidic acid reacts with cytidine triphosphate through a phosphatidate cytidyltransferase resulting in the release of a CDP-diacylglycerol (CDP-DG). The resulting compound reacts with a glycerol 3-phosphate through a CDP-diacylglycerol-glycerol-3-phosphate 3-phosphatidyltransferase resulting in the release of cytidine monophosphate and phosphatidylglycerophosphate (PGP). PGP reacts with phosphatidylglycerophosphatase GEP4 resulting in the release of phosphatidylglycerol (PG). PG reacts with a CDP-DG through a cardiolipin synthase resulting in the release of CL and cytidine monophosphate. Cardiolipin remodelling begins with the removal of an acyl chain to form 1-monolysocardiolipin (1-MLCL) via the lipase Cld1p. This is followed by the enzyme Taz1p transferring an acyl chain from a phospholipid (e.g. phosphatidylcholine) to reform cardiolipin.

Proteins:
Glycerol-3-phosphate O-acyltransferase 2 (GPT2, P36148); Glycerol-3-phosphate O-acyltransferase 1 (SCT1, P32784); acyl-CoA:lyso-phospholipid acyltransferase (ALE1, Q08548); Probable 1-acyl-sn-glycerol-3-phosphate acyltransferase (SLC1, P33333); Lipase 4 (TGL4, P36165); Lysophosphatidic acid:oleoyl-CoA acyltransferase 1 (LOA1, Q06508); Lipase 5 (TGL5, Q12043); CDP-diacylglycerol--glycerol-3-phosphate 3-phosphatidyltransferase (PGS1, P25578); Phosphatidate cytidylyltransferase, mitochondrial (TAM41, P53230); Phosphatidylglycerophosphatase GEP4, mitochondrial (GEP4, P38812); Protein UPS1, mitochondrial (UPS1, Q05776); Mitochondrial distribution and morphology protein 34 (MDM34, P53083); Phosphatidate cytidylyltransferase (CDS1, P38221); Mitochondrial distribution and morphology protein 35 (MDM35, O60200); Maintenance of mitochondrial morphology protein 1 (MMM1, P41800); Mitochondrial distribution and morphology protein 10 (MDM10, P18409); Mitochondrial distribution and morphology protein 12 (MDM12, Q92328); Cardiolipin synthase (CMP-forming) (CRD1, Q07560); lipase Cldp1 (CENPK1137D_3078, N1P9W4); transacylase Taz1p (CENPK1137D_1833, N1NWI7)

Metabolites:
(2E)-Hexadecenoyl-CoA; 1-MLCL(0:0/16:0/16:0/16:0); 1-palmitoylglycerol 3-phosphate; 2-MLCL(16:0/16:0/16:0/0:0); CDP-DG(12:0/15:1(11Z)); CDP-DG(20:1(11Z)/25:1(11Z)); CL(12:0/15:1(11Z)/20:1(11Z)/25:1(11Z)); Coenzyme A; Cytidine monophosphate; Cytidine triphosphate; Glycerol 3-phosphate; Glycerone phosphate; Hydrogen Ion; NADP; NADPH; PA(12:0/15:1(11Z)); PG(16:0/16:0); PGP(16:0/16:0); Palmityl-CoA; Phosphate; Pyrophosphate; Water

Reactions:
1. Hydrogen Ion + Glycerone phosphate + NADPH => NADP + Glycerol 3-phosphate
2. (2E)-Hexadecenoyl-CoA + Glycerol 3-phosphate => Coenzyme A + 1-palmitoylglycerol 3-phosphate; catalyst: Glycerol-3-phosphate O-acyltransferase (GPT2, SCT1)
3. Palmityl-CoA + 1-palmitoylglycerol 3-phosphate => Coenzyme A + PA(12:0/15:1(11Z)); catalyst: oleoyl-CoA: lysophosphatidate acyltransferase (LOA1, ALE1, TGL4, SLC1, TGL5)
4. Transport: PA(12:0/15:1(11Z)) [Mitochondrial Outer Membrane] => PA(12:0/15:1(11Z)) [Inner Membrane]; transporter: Ups1/Mdm35p heterodimer (UPS1, MDM35)
5. Transport: PA(12:0/15:1(11Z)) [Endoplasmic Reticulum] => PA(12:0/15:1(11Z)) [Mitochondrial Outer Membrane]; transporter: ERMES COMPLEX (MMM1, MDM12, MDM10, MDM34)
6. Cytidine triphosphate + Hydrogen Ion + PA(12:0/15:1(11Z)) => CDP-DG(12:0/15:1(11Z)) + Pyrophosphate; catalyst: Phosphatidate cytidylyltransferase (CDS1, TAM41); EC 2.7.7.41
7. CDP-DG(12:0/15:1(11Z)) + Glycerol 3-phosphate => Cytidine monophosphate + PGP(16:0/16:0) + Hydrogen Ion; catalyst: CDP-diacylglycerol--glycerol-3-phosphate 3-phosphatidyltransferase (PGS1); EC 2.7.8.5
8. Water + PGP(16:0/16:0) => PG(16:0/16:0) + Phosphate; catalyst: Phosphatidylglycerophosphatase GEP4, mitochondrial (GEP4); EC 3.1.3.27
9. PG(16:0/16:0) + CDP-DG(20:1(11Z)/25:1(11Z)) => Cytidine monophosphate + CL(12:0/15:1(11Z)/20:1(11Z)/25:1(11Z)) + Hydrogen Ion; catalyst: Cardiolipin synthase (CMP-forming) (CRD1); EC 2.7.8.41
10. CL(12:0/15:1(11Z)/20:1(11Z)/25:1(11Z)) => CL(12:0/15:1(11Z)/20:1(11Z)/25:1(11Z)) (the change is not specified)
11. CL(12:0/15:1(11Z)/20:1(11Z)/25:1(11Z)) => 1-MLCL(0:0/16:0/16:0/16:0); catalyst: lipase Cldp1 (CENPK1137D_3078)
12. 1-MLCL(0:0/16:0/16:0/16:0) => 2-MLCL(16:0/16:0/16:0/0:0)
13. 2-MLCL(16:0/16:0/16:0/0:0) => 2-MLCL(16:0/16:0/16:0/0:0) (the change is not specified)
14. 2-MLCL(16:0/16:0/16:0/0:0) => CL(12:0/15:1(11Z)/20:1(11Z)/25:1(11Z)); catalyst: transacylase Taz1p (CENPK1137D_1833)

References:
PMID 8196651, PMID 7961476, PMID 15210723, PMID 7476212, PMID 8789261, PMID 9169874, PMID 11544256, PMID 8196765, PMID 24374639, PMID 7608137, PMID 1332308, PMID 8972579, PMID 8203164